One subsystem of SRR9222322.asm1 (Gibbons-Lab/2021_microbiome_course_data), a genome-scale metabolic model of an organism or community that the file does not name: 4 reactions and 5 genes.
The model file names no subsystems; reactions are grouped by the subsystem or pathway that their identifiers have in BiGG, VMH, KEGG or MetaCyc, so a group may be only a fragment of its pathway.

reaction | equation | compartment | EC | gene rule | PMID
Selenate adenylyltransferase | ATP + H+ + Selenate → Adenylylselenate + Diphosphate | cytosol | 2.7.7.4 | k141_48_6 or (k141_83_32 and k141_83_33) | -
Adenylyl-selenate kinase | Adenylylselenate + ATP → 3'-Phosphoadenylylselenate + ADP + H+ | cytosol | 2.7.1.25 | k141_48_6 or (k141_83_32 and k141_83_33) | -
O3-Acetyl-L-serine acetate-lyase (adding hydrogen sulfide), cytosol | O-Acetyl-L-serine + Selenide → Acetate + Selenocysteine | cytosol | 2.5.1.47 | k141_28_19 | -
Selenocysteine lyase (nadph) | NADPH + Selenocysteine → L-Alanine + NADP+ + Selenide | cytosol | - | k141_28_39 | -

Genes: k141_28_19, k141_48_6, k141_83_32, k141_83_33, k141_28_39

Subsystem: Selenoamino acid metabolism